One subsystem of AGORA2 Mycoplasma pneumoniae 19294, a genome-scale metabolic model of Mycoplasma pneumoniae 19294, version 2.01: 120 reactions and 16 genes.
Reactions are grouped by the subsystem they have in other AGORA2 strains.

reaction | equation | compartment | EC | gene rule | PMID
2-Demethylmenaquinone 8 uptake via ABC transporter | 2-Demethylmenaquinone 8 [extracellular] + ATP [cytoplasm] + H2O [cytoplasm] => 2-Demethylmenaquinone 8 [cytoplasm] + ADP [cytoplasm] + H+ [cytoplasm] + phosphate [cytoplasm] | several | - | - | -
4-aminobenzoic acid transport via proton symport | 4-Aminobenzoate [extracellular] + H+ [extracellular] => 4-Aminobenzoate [cytoplasm] + H+ [cytoplasm] | several | - | - | -
Acetaldehyde Reversible Transport | Acetaldehyde [extracellular] <=> Acetaldehyde [cytoplasm] | several | - | - | -
N-Acetyl-D-glucosamine transport via PEP:Pyr PTS | N-acetyl-D-glucosamine [extracellular] + Phosphoenolpyruvate [cytoplasm] => N-acetyl-D-glucosamine 6-phosphate(2-) [cytoplasm] + Pyruvate [cytoplasm] | several | 2.7.1.69 | unknown genes and B434_RS01200 | -
Transport of Pyruvate Reversible via Proton Symport | H+ [extracellular] + Pyruvate [extracellular] <=> H+ [cytoplasm] + Pyruvate [cytoplasm] | several | - | - | -
acetate transporter | Acetate [extracellular] <=> Acetate [cytoplasm] | several | - | - | -
adenine transport in via proton symport | Adenine [extracellular] + H+ [extracellular] => Adenine [cytoplasm] + H+ [cytoplasm] | several | - | - | -
adenosine transport in via proton symport | Adenosine [extracellular] + H+ [extracellular] => Adenosine [cytoplasm] + H+ [cytoplasm] | several | - | - | -
Adenosylcobalamin transport via ABC system | Adenosylcobalamin [extracellular] + ATP [cytoplasm] + H2O [cytoplasm] => Adenosylcobalamin [cytoplasm] + ADP [cytoplasm] + H+ [cytoplasm] + phosphate [cytoplasm] | several | - | - | -
L-alanyl-L-aspartate transport via ABC system | L-alanyl-L-aspartate [extracellular] + ATP [cytoplasm] + H2O [cytoplasm] => ADP [cytoplasm] + L-alanyl-L-aspartate [cytoplasm] + H+ [cytoplasm] + phosphate [cytoplasm] | several | - | B434_RS02740 | -
L-alanyl-L-glutamine transport via ABC system | L-alanyl-L-glutamine [extracellular] + ATP [cytoplasm] + H2O [cytoplasm] => ADP [cytoplasm] + L-alanyl-L-glutamine [cytoplasm] + H+ [cytoplasm] + phosphate [cytoplasm] | several | - | B434_RS02740 | -
L-alanyl-L-glutamate transport via ABC system | L-alanyl-L-glutamate [extracellular] + ATP [cytoplasm] + H2O [cytoplasm] => ADP [cytoplasm] + L-alanyl-L-glutamate [cytoplasm] + H+ [cytoplasm] + phosphate [cytoplasm] | several | - | B434_RS02740 | -
L-alanylglycine transport via ABC system | L-alanylglycine [extracellular] + ATP [cytoplasm] + H2O [cytoplasm] => ADP [cytoplasm] + L-alanylglycine [cytoplasm] + H+ [cytoplasm] + phosphate [cytoplasm] | several | - | B434_RS02740 | -
L-alanyl-L-histidine transport via ABC system | L-alanyl-L-histidine [extracellular] + ATP [cytoplasm] + H2O [cytoplasm] => ADP [cytoplasm] + L-alanyl-L-histidine [cytoplasm] + H+ [cytoplasm] + phosphate [cytoplasm] | several | - | B434_RS02740 | -
L-alanyl-L-leucine transport via ABC system | L-alanyl-L-leucine [extracellular] + ATP [cytoplasm] + H2O [cytoplasm] => ADP [cytoplasm] + L-alanyl-L-leucine [cytoplasm] + H+ [cytoplasm] + phosphate [cytoplasm] | several | - | B434_RS02740 | -
L-alanyl-L-threonine transport via ABC system | L-alanyl-L-threonine [extracellular] + ATP [cytoplasm] + H2O [cytoplasm] => ADP [cytoplasm] + L-alanyl-L-threonine [cytoplasm] + H+ [cytoplasm] + phosphate [cytoplasm] | several | - | B434_RS02740 | -
L-Alanine Reversible Transport via Proton Symport | L-alanine [extracellular] + H+ [extracellular] <=> L-alanine [cytoplasm] + H+ [cytoplasm] | several | - | - | -
arbutin transport via PEP:Pyr PTS | Arbutin [extracellular] + Phosphoenolpyruvate [cytoplasm] => Arbutin 6-phosphate [cytoplasm] + Pyruvate [cytoplasm] | several | - | unknown genes and B434_RS01200 and unknown gene | -
L-arabinose transport via ABC system | L-arabinose [extracellular] + ATP [cytoplasm] + H2O [cytoplasm] => ADP [cytoplasm] + L-arabinose [cytoplasm] + H+ [cytoplasm] + phosphate [cytoplasm] | several | 3.6.3.17 | B434_RS02315 | -
L arginine transport in via proton symport | L-arginine [extracellular] + H+ [extracellular] => L-arginine [cytoplasm] + H+ [cytoplasm] | several | - | - | -
L-asparagine reversible transport via proton symport | L-asparagine [extracellular] + H+ [extracellular] <=> L-asparagine [cytoplasm] + H+ [cytoplasm] | several | - | - | -
L-aspartate reversible transport via proton symport | L-aspartate [extracellular] + H+ [extracellular] <=> L-aspartate [cytoplasm] + H+ [cytoplasm] | several | - | - | -
Calcium transport via proton antiport, irreversible | calcium(2+) [extracellular] + H+ [cytoplasm] => calcium(2+) [cytoplasm] + H+ [extracellular] | several | - | - | -
L-cysteinylglycine transport via ABC system | ATP [cytoplasm] + L-cysteinylglycine [extracellular] + H2O [cytoplasm] => ADP [cytoplasm] + L-cysteinylglycine [cytoplasm] + H+ [cytoplasm] + phosphate [cytoplasm] | several | - | B434_RS02740 | -
Cholesterol uptake (extracellular) | cholesterol [extracellular] => cholesterol [cytoplasm] | several | - | - | -
CO2 Transporter via Diffusion | CO2 [extracellular] <=> CO2 [cytoplasm] | several | - | - | -
cobalt transport in/out via permease (no H+) | Co2+ [cytoplasm] <=> Co2+ [extracellular] | several | - | - | -
cytosine transport inout via proton symporter | cytosine [extracellular] + H+ [extracellular] <=> cytosine [cytoplasm] + H+ [cytoplasm] | several | - | - | -
L-cysteine reversible transport via proton symport | L-cysteine [extracellular] + H+ [extracellular] <=> L-cysteine [cytoplasm] + H+ [cytoplasm] | several | - | - | -
deoxyadenosine transport in via proton symport reversible | 2-deoxyadenosine [extracellular] + H+ [extracellular] <=> 2-deoxyadenosine [cytoplasm] + H+ [cytoplasm] | several | - | - | -
deoxycytidine transport in via proton symport reversible | Deoxycytidine [extracellular] + H+ [extracellular] <=> Deoxycytidine [cytoplasm] + H+ [cytoplasm] | several | - | - | -
Gemcitabine (2,2-difluorodeoxycytidine) Purine nucleoside ABC transporter | ATP [cytoplasm] + Gemcitabine [extracellular] + H2O [cytoplasm] => ADP [cytoplasm] + Gemcitabine [cytoplasm] + H+ [cytoplasm] + phosphate [cytoplasm] | several | - | - | -
2,2-Difluorodeoxyuridine export | 2,2-Difluorodeoxyuridine [cytoplasm] => 2,2-Difluorodeoxyuridine [extracellular] | several | - | - | -
dTTP irreversible uniport | dTTP [cytoplasm] => dTTP [extracellular] | several | - | - | -
iron (II) transport via ABC system | ATP [cytoplasm] + Fe2+ [extracellular] + H2O [cytoplasm] => ADP [cytoplasm] + Fe2+ [cytoplasm] + H+ [cytoplasm] + phosphate [cytoplasm] | several | - | - | -
iron (III) transport via ABC system | ATP [cytoplasm] + Fe3+ [extracellular] + H2O [cytoplasm] => ADP [cytoplasm] + Fe3+ [cytoplasm] + H+ [cytoplasm] + phosphate [cytoplasm] | several | 3.6.3.30 | - | -
formate transport via diffusion | Formate [extracellular] <=> Formate [cytoplasm] | several | - | - | -
D-fructose transport via PEP:Pyr PTS | D-Fructose [extracellular] + Phosphoenolpyruvate [cytoplasm] => D-Fructose 1-phosphate [cytoplasm] + Pyruvate [cytoplasm] | several | - | B434_RS01955 and unknown gene and B434_RS01955 and B434_RS01200 and B434_RS01955 | -
fumarate reversible transport via symport | Fumarate [extracellular] + H+ [extracellular] <=> Fumarate [cytoplasm] + H+ [cytoplasm] | several | - | - | -
Galactitol transport via PEP:Pyr PTS | galactitol [extracellular] + Phosphoenolpyruvate [cytoplasm] => Galactitol 1-phosphate [cytoplasm] + Pyruvate [cytoplasm] | several | - | unknown genes and B434_RS01200 | -
D-glucosamine transport via PEP:Pyr PTS | D-Glucosamine [extracellular] + Phosphoenolpyruvate [cytoplasm] => D-Glucosamine 6-phosphate [cytoplasm] + Pyruvate [cytoplasm] | several | - | unknown gene and B434_RS01200 | -
D-glucose transport via ABC system | ATP [cytoplasm] + D-glucose [extracellular] + H2O [cytoplasm] => ADP [cytoplasm] + D-glucose [cytoplasm] + H+ [cytoplasm] + phosphate [cytoplasm] | several | 3.6.3.17 | B434_RS02315 | -
D-glucose transport via PEP:Pyr PTS | D-glucose [extracellular] + Phosphoenolpyruvate [cytoplasm] => D-Glucose 6-phosphate [cytoplasm] + Pyruvate [cytoplasm] | several | - | unknown genes and B434_RS01200 and unknown genes | -
L-glutamine reversible transport via proton symport | L-glutamine [extracellular] + H+ [extracellular] <=> L-glutamine [cytoplasm] + H+ [cytoplasm] | several | - | - | -
L-glutamate transport via proton symport, reversible | L-glutamate [extracellular] + H+ [extracellular] <=> L-glutamate [cytoplasm] + H+ [cytoplasm] | several | - | - | -
Glycyl-L-asparagine transport via ABC system | ATP [cytoplasm] + Glycyl-L-asparagine [extracellular] + H2O [cytoplasm] => ADP [cytoplasm] + Glycyl-L-asparagine [cytoplasm] + H+ [cytoplasm] + phosphate [cytoplasm] | several | - | B434_RS02740 | -
Glycyl-L-aspartate transport via ABC system | ATP [cytoplasm] + Glycyl-L-aspartate [extracellular] + H2O [cytoplasm] => ADP [cytoplasm] + Glycyl-L-aspartate [cytoplasm] + H+ [cytoplasm] + phosphate [cytoplasm] | several | - | B434_RS02740 | -
Gly-Cys ABC transporter | ATP [cytoplasm] + Gly-Cys [extracellular] + H2O [cytoplasm] => ADP [cytoplasm] + Gly-Cys [cytoplasm] + H+ [cytoplasm] + phosphate [cytoplasm] | several | - | B434_RS02740 | -
Glycerol Transport via Channel | Glycerol [cytoplasm] <=> Glycerol [extracellular] | several | - | B434_RS01750 | -
Glycyl-L-glutamine transport via ABC system | ATP [cytoplasm] + Glycyl-L-glutamine [extracellular] + H2O [cytoplasm] => ADP [cytoplasm] + Glycyl-L-glutamine [cytoplasm] + H+ [cytoplasm] + phosphate [cytoplasm] | several | - | B434_RS02740 | -
Glycyl-L-glutamate transport via ABC system | ATP [cytoplasm] + Glycyl-L-glutamate [extracellular] + H2O [cytoplasm] => ADP [cytoplasm] + Glycyl-L-glutamate [cytoplasm] + H+ [cytoplasm] + phosphate [cytoplasm] | several | - | B434_RS02740 | -
Transport of Glycylleucine by the Apical Pept1 Amino Acid Transporters | Glycylleucine [extracellular] + H+ [extracellular] => Glycylleucine [cytoplasm] + H+ [cytoplasm] | several | - | B434_RS02740 | -
Glycyl-L-methionine transport via ABC system | ATP [cytoplasm] + Glycyl-L-methionine [extracellular] + H2O [cytoplasm] => ADP [cytoplasm] + Glycyl-L-methionine [cytoplasm] + H+ [cytoplasm] + phosphate [cytoplasm] | several | - | B434_RS02740 | -
Glycyl-L-phenylalanine transport via ABC system | ATP [cytoplasm] + Glycylphenylalanine [extracellular] + H2O [cytoplasm] => ADP [cytoplasm] + Glycylphenylalanine [cytoplasm] + H+ [cytoplasm] + phosphate [cytoplasm] | several | - | B434_RS02740 | -
Glycyl-L-proline transport via ABC system | ATP [cytoplasm] + Glycylproline [extracellular] + H2O [cytoplasm] => ADP [cytoplasm] + Glycylproline [cytoplasm] + H+ [cytoplasm] + phosphate [cytoplasm] | several | - | B434_RS02740 | -
Glycyl-L-tyrosine transport via ABC system | ATP [cytoplasm] + Glycyl-L-tyrosine [extracellular] + H2O [cytoplasm] => ADP [cytoplasm] + Glycyl-L-tyrosine [cytoplasm] + H+ [cytoplasm] + phosphate [cytoplasm] | several | - | B434_RS02740 | -
oxidized glutathione irreversible uniport | Oxidized glutathione [extracellular] => Oxidized glutathione [cytoplasm] | several | - | - | -
guanine transport in via proton symport | Guanine [extracellular] + H+ [extracellular] => Guanine [cytoplasm] + H+ [cytoplasm] | several | - | - | -
H2O Transport via Diffusion | H2O [extracellular] <=> H2O [cytoplasm] | several | - | - | -
h2s transport (diffusion) | Hydrogen sulfide [extracellular] <=> Hydrogen sulfide [cytoplasm] | several | - | - | -
Heme transport via ABC system | ATP [cytoplasm] + H2O [cytoplasm] + Protoheme [extracellular] => ADP [cytoplasm] + H+ [cytoplasm] + Protoheme [cytoplasm] + phosphate [cytoplasm] | several | 3.6.3.41 | - | -
L-histidine reversible transport via proton symport | H+ [extracellular] + L-histidine [extracellular] <=> H+ [cytoplasm] + L-histidine [cytoplasm] | several | - | - | -
Hypoxanthine Transport | Hypoxanthine [extracellular] <=> Hypoxanthine [cytoplasm] | several | - | - | -
L-isoleucine reversible transport via proton symport | H+ [extracellular] + L-isoleucine [extracellular] <=> H+ [cytoplasm] + L-isoleucine [cytoplasm] | several | - | - | -
inosine transport in via proton symport, irreversible | H+ [extracellular] + Inosine [extracellular] => H+ [cytoplasm] + Inosine [cytoplasm] | several | - | - | -
L-leucine reversible transport via proton symport | H+ [extracellular] + L-leucine [extracellular] <=> H+ [cytoplasm] + L-leucine [cytoplasm] | several | - | - | -
L-lysine reversible transport via proton symport | H+ [extracellular] + L-lysine [extracellular] <=> H+ [cytoplasm] + L-lysine [cytoplasm] | several | - | - | -
L-lactate reversible transport in via proton symport irreversible | H+ [extracellular] + L-lactate [extracellular] => H+ [cytoplasm] + L-lactate [cytoplasm] | several | - | - | -
maltose transport via ABC system | ATP [cytoplasm] + H2O [cytoplasm] + Maltose [extracellular] => ADP [cytoplasm] + H+ [cytoplasm] + Maltose [cytoplasm] + phosphate [cytoplasm] | several | 3.6.3.19 | B434_RS02315 | -
maltose transport via PEP:Pyr PTS | Maltose [extracellular] + Phosphoenolpyruvate [cytoplasm] => Maltose 6-phosphate [cytoplasm] + Pyruvate [cytoplasm] | several | - | unknown genes and B434_RS01200 | -
D-mannose transport via PEP:Pyr PTS | D-Mannose [extracellular] + Phosphoenolpyruvate [cytoplasm] => D-Mannose 6-phosphate [cytoplasm] + Pyruvate [cytoplasm] | several | - | B434_RS01200 and unknown genes | -
L-methionyl-L-alanine transport via ABC system | ATP [cytoplasm] + H2O [cytoplasm] + L-methionyl-L-alanine [extracellular] => ADP [cytoplasm] + H+ [cytoplasm] + L-methionyl-L-alanine [cytoplasm] + phosphate [cytoplasm] | several | - | B434_RS02740 | -
L-methionine reversible transport via proton symport | H+ [extracellular] + L-methionine [extracellular] <=> H+ [cytoplasm] + L-methionine [cytoplasm] | several | - | - | -
magnesium transport via ABC system | ATP [cytoplasm] + H2O [cytoplasm] + magnesium [extracellular] => ADP [cytoplasm] + H+ [cytoplasm] + magnesium [cytoplasm] + phosphate [cytoplasm] | several | 3.6.3.2 | - | -
Menaquinone Secretion/ Uptake (Menaquinone 8) | Menaquinone 8 [cytoplasm] <=> Menaquinone 8 [extracellular] | several | - | - | -
mannitol transport via PEP:Pyr PTS | D-Mannitol [extracellular] + Phosphoenolpyruvate [cytoplasm] => D-Mannitol 1-phosphate [cytoplasm] + Pyruvate [cytoplasm] | several | - | unknown genes and B434_RS01200 | -
manganese transport in via proton symport | H+ [extracellular] + Mn2+ [extracellular] => H+ [cytoplasm] + Mn2+ [cytoplasm] | several | - | - | -
Nicotinic acid transport by proton symport reversible | H+ [cytoplasm] + Nicotinate [cytoplasm] <=> H+ [extracellular] + Nicotinate [extracellular] | several | - | - | -
Nicotinamide transport by proton symport reversible | H+ [cytoplasm] + Nicotinamide [cytoplasm] <=> H+ [extracellular] + Nicotinamide [extracellular] | several | - | - | -
Transport of Ammonium ion | Ammonium [extracellular] <=> Ammonium [cytoplasm] | several | 3.2.1.18 | - | -
O2 transport in via diffusion | O2 [extracellular] => O2 [cytoplasm] | several | - | - | -
Fatty Acid Transport via Diffusion | octadecenoate (n-C18:1) [extracellular] <=> octadecenoate (n-C18:1) [cytoplasm] | several | - | - | -
orntithine reversible transport in via proton symport | H+ [extracellular] + Ornithine [extracellular] <=> H+ [cytoplasm] + Ornithine [cytoplasm] | several | - | - | -
Orotate Transporter | H+ [extracellular] + Orotate [extracellular] => H+ [cytoplasm] + Orotate [cytoplasm] | several | - | - | -
L-phenylalanine reversible transport via proton symport | H+ [extracellular] + L-phenylalanine [extracellular] <=> H+ [cytoplasm] + L-phenylalanine [cytoplasm] | several | - | - | -
phosphate transport via ABC system | ATP [cytoplasm] + H2O [cytoplasm] + phosphate [extracellular] => ADP [cytoplasm] + H+ [cytoplasm] + 2 phosphate [cytoplasm] | several | 3.6.3.27 | unknown gene and B434_RS01105 and B434_RS01110 and B434_RS01110 | -
Pantothenate transport via ECF transporter | ATP [cytoplasm] + H2O [cytoplasm] + (R)-Pantothenate [extracellular] => ADP [cytoplasm] + H+ [cytoplasm] + phosphate [cytoplasm] + (R)-Pantothenate [cytoplasm] | several | - | - | -
L-Proline Reversible Transport via Proton Symport | H+ [extracellular] + L-proline [extracellular] <=> H+ [cytoplasm] + L-proline [cytoplasm] | several | - | - | -
Putrescine-ABC transport | ATP [cytoplasm] + H2O [cytoplasm] + Putrescine [extracellular] => ADP [cytoplasm] + H+ [cytoplasm] + phosphate [cytoplasm] + Putrescine [cytoplasm] | several | 3.6.3.31 | B434_RS01830 and unknown genes and B434_RS01835 and B434_RS01840 and unknown gene | -
Pyridoxamine transport via ECF transporter | ATP [cytoplasm] + H2O [cytoplasm] + Pyridoxamine [extracellular] => ADP [cytoplasm] + H+ [cytoplasm] + phosphate [cytoplasm] + Pyridoxamine [cytoplasm] | several | - | - | -
Pyridoxine transport via ECF transporter | ATP [cytoplasm] + H2O [cytoplasm] + Pyridoxine [extracellular] => ADP [cytoplasm] + H+ [cytoplasm] + phosphate [cytoplasm] + Pyridoxine [cytoplasm] | several | - | - | -
Pyridoxal transport via ECF transporter | ATP [cytoplasm] + H2O [cytoplasm] + Pyridoxal [extracellular] => ADP [cytoplasm] + H+ [cytoplasm] + phosphate [cytoplasm] + Pyridoxal [cytoplasm] | several | - | - | -
Ubiquinone-8 uptake via ABC transporter | ATP [cytoplasm] + H2O [cytoplasm] + Ubiquinone-8 [extracellular] => ADP [cytoplasm] + H+ [cytoplasm] + phosphate [cytoplasm] + Ubiquinone-8 [cytoplasm] | several | - | - | -
riboflavin transport in via proton symport reversible | H+ [extracellular] + Riboflavin [extracellular] <=> H+ [cytoplasm] + Riboflavin [cytoplasm] | several | - | - | -
salicin transport via PEP:Pyr PTS | Phosphoenolpyruvate [cytoplasm] + Salicin [extracellular] => Pyruvate [cytoplasm] + Salicin 6-phosphate [cytoplasm] | several | - | unknown gene and B434_RS01200 and unknown genes | -
D sorbitol transport via PEPPyr PTS | Phosphoenolpyruvate [cytoplasm] + D-glucitol [extracellular] => Pyruvate [cytoplasm] + D-Sorbitol 6-phosphate [cytoplasm] | several | - | unknown genes and B434_RS01200 | -
L-serine reversible transport via proton symport | H+ [extracellular] + L-serine [extracellular] <=> H+ [cytoplasm] + L-serine [cytoplasm] | several | - | - | -
Siroheme transport via ABC system | ATP [cytoplasm] + H2O [cytoplasm] + Siroheme [extracellular] => ADP [cytoplasm] + H+ [cytoplasm] + phosphate [cytoplasm] + Siroheme [cytoplasm] | several | - | - | -
sulfate transport in via proton symport | H+ [extracellular] + sulfate [extracellular] <=> H+ [cytoplasm] + sulfate [cytoplasm] | several | - | - | -
spermidine transport via ABC system | ATP [cytoplasm] + H2O [cytoplasm] + Spermidine [extracellular] => ADP [cytoplasm] + H+ [cytoplasm] + phosphate [cytoplasm] + Spermidine [cytoplasm] | several | 3.6.3.31 | unknown gene and B434_RS01840 and B434_RS01835 and unknown genes and B434_RS01830 | -
succinate transport via proton symport | H+ [extracellular] + Succinate [extracellular] <=> H+ [cytoplasm] + Succinate [cytoplasm] | several | - | - | -
sucrose transport via PEP:Pyr PTS | Phosphoenolpyruvate [cytoplasm] + Sucrose [extracellular] => Pyruvate [cytoplasm] + Sucrose 6-phosphate [cytoplasm] | several | 2.7.1.69 | unknown gene and B434_RS01200 and unknown genes | -
Thymidine Transport in via Proton Symport Reversible | H+ [extracellular] + Thymidine [extracellular] <=> H+ [cytoplasm] + Thymidine [cytoplasm] | several | - | - | -
thiamine transport via ABC system | ATP [cytoplasm] + H2O [cytoplasm] + Thiamin [extracellular] => ADP [cytoplasm] + H+ [cytoplasm] + phosphate [cytoplasm] + Thiamin [cytoplasm] | several | - | - | -
L-threonine reversible transport via proton symport | H+ [extracellular] + L-threonine [extracellular] <=> H+ [cytoplasm] + L-threonine [cytoplasm] | several | - | - | -
trehalose transport via PEP:Pyr PTS | Phosphoenolpyruvate [cytoplasm] + Trehalose [extracellular] => Pyruvate [cytoplasm] + alpha,alpha-Trehalose 6-phosphate [cytoplasm] | several | 2.7.1.69 | unknown genes and B434_RS01200 | -
L-tryptophan reversible transport via proton symport | H+ [extracellular] + L-tryptophan [extracellular] <=> H+ [cytoplasm] + L-tryptophan [cytoplasm] | several | - | - | -
L-tyrosine reversible transport via proton symport | H+ [extracellular] + L-tyrosine [extracellular] <=> H+ [cytoplasm] + L-tyrosine [cytoplasm] | several | - | - | -
uracil transport in via proton symport | H+ [extracellular] + uracil [extracellular] => H+ [cytoplasm] + uracil [cytoplasm] | several | - | - | -
L-valine reversible transport via proton symport | H+ [extracellular] + L-valine [extracellular] <=> H+ [cytoplasm] + L-valine [cytoplasm] | several | - | - | -
xanthine transport in via proton symport | H+ [extracellular] + Xanthine [extracellular] => H+ [cytoplasm] + Xanthine [cytoplasm] | several | - | - | -
Diffusion | Pyridoxal 5-phosphate [extracellular] <=> Pyridoxal 5-phosphate [cytoplasm] | several | - | - | -
Active Transport | Citrate [extracellular] + H+ [extracellular] <=> Citrate [cytoplasm] + H+ [cytoplasm] | several | - | - | -
Free Diffusion | formaldehyde [extracellular] <=> formaldehyde [cytoplasm] | several | - | - | -
Major Facilitator(MFS) TCDB:2.A.1.14.6 | Chloride [extracellular] <=> Chloride [cytoplasm] | several | - | - | -
Folate Transport by ABCa11 | ATP [cytoplasm] + Folate [cytoplasm] + H2O [cytoplasm] => ADP [cytoplasm] + Folate [extracellular] + H+ [cytoplasm] + phosphate [cytoplasm] | several | - | 1213463.3.114_25.peg or 1213463.3.247_27.peg or 1213463.3.248_27.peg or 1213463.3.462_25.peg | -
Folate Transport via Proton Symport | Folate [extracellular] + H+ [extracellular] <=> Folate [cytoplasm] + H+ [cytoplasm] | several | - | - | -
potassium transport via uniport reversible (facilitated diffusion) | potassium [extracellular] <=> potassium [cytoplasm] | several | - | - | -
potassium proton antiporter irreversible | H+ [extracellular] + potassium [cytoplasm] => H+ [cytoplasm] + potassium [extracellular] | several | - | B434_RS00265 or B434_RS00270 | -
Zinc transport out via antiport | H+ [extracellular] + potassium [extracellular] + Zinc [cytoplasm] <=> H+ [cytoplasm] + potassium [cytoplasm] + Zinc [extracellular] | several | - | - | -

Subsystem: Transport, extracellular